Pyruvate metabolism in Escherichia coli 2749250
Subsystem of AGORA2 Escherichia coli 2749250, a genome-scale metabolic model of Escherichia coli 2749250, version 2.01. It holds 36 reactions and 70 genes.

reaction | equation | compartment | EC | gene rule | PMID
2HAGH: S-(2-Hydroxyacyl)glutathione hydrolase | H2O + S-(2-Hydroxyacyl)glutathione <-> 2-Hydroxy carboxylate + Reduced glutathione | cytosol | - | WP_001731390.1 | -
LGTHL: Lactoylglutathione Lyase | Reduced glutathione + methylglyoxal -> (R)-S-lactoylglutathionate(1-) | cytosol | 4.4.1.5 | WP_001237796.1 or EC2749250_RS15335 | -
GLYOX: Hydroxyacylglutathione Hydrolase | H2O + (R)-S-lactoylglutathionate(1-) -> Reduced glutathione + H+ + D-lactate | cytosol | 3.1.2.6 | (EC2749250_RS22810 or WP_001052707.1) or WP_001731390.1 | -
D_LACD: D-Lactate dehydrogenase irreversible | 2 Ferricytochrome c + D-lactate -> 2 Ferrocytochrome C + 2 H+ + Pyruvate | cytosol | 1.1.2.4, 1.1.2.5 | EC2749250_RS16670 or EC2749250_RS12325 or WP_001383375.1 | -
ACHBS: 2-aceto-2-hydroxybutanoate synthase | 2-Oxobutanoate + H+ + Pyruvate -> (S)-2-Aceto-2-hydroxybutanoate + CO2 | cytosol | 2.2.1.6 | WP_000754468.1 or WP_000168480.1 | -
HOHPL: 4-hydroxy-2-oxohexanoate pyruvate-lyase (propanal-forming) | Propanal + Pyruvate <-> 4-Hydroxy-2-oxohexanoate | cytosol | - | WP_001013499.1 or EC2749250_RS22055 | -
LDH_D: D-Lactate Dehydrogenase | D-lactate + NAD+ <-> H+ + NADH + Pyruvate | cytosol | 1.1.1.28 | (EC2749250_RS16670 or WP_001383375.1 or EC2749250_RS12325) or (EC2749250_RS16670 or WP_001383375.1 or EC2749250_RS12325) | -
PFL: pyruvate formate lyase | CoA + Pyruvate -> Acetyl-CoA + Formate | cytosol | 2.3.1.54 | (EC2749250_RS07095 or EC2749250_RS19600 or EC2749250_RS03825) or (EC2749250_RS19595 or EC2749250_RS19210 or EC2749250_RS03820) | -
ACALD: acetaldehyde dehydrogenase (acetylating) | Acetaldehyde + CoA + NAD+ <-> Acetyl-CoA + H+ + NADH | cytosol | 1.2.1.10 | WP_000044314.1 or EC2749250_RS17315 or EC2749250_RS10840 | -
ACCOACL: Acetyl-CoA:carbon-dioxide ligase (ADP-forming) | Acetyl-CoA + Carboxybiotin-carboxyl-carrier protein -> Holocarboxylase (biotin covalent bound to Lys residue of apoC) + Malonyl-CoA | cytosol | 6.4.1.2 | EC2749250_RS22935 and EC2749250_RS11480 | -
POR4: Pyruvate-flavodoxin oxidoreductase (EC 1.2.7.-) | Acetyl-CoA + CO2 + Reduced ferredoxin <-> CoA + Oxidized ferredoxin + H+ + Pyruvate | cytosol | 1.2.7.1 | EC2749250_RS16685 | -
POX: pyruvate oxidase | H2O + Pyruvate + Ubiquinone-8 -> Acetate + CO2 + Ubiquinol-8 | cytosol | 1.2.2.2 | EC2749250_RS19365 | -
ACKr: acetate kinase | Acetate + ATP <-> Acetyl phosphate + ADP | cytosol | 2.7.2.1 | (EC2749250_RS07090 or EC2749250_RS11580 or WP_000095707.1) or EC2749250_RS07090 | -
ACYP_2: acylphosphatase (2) | Acetyl phosphate + H2O -> Acetate + H+ + phosphate | cytosol | 3.6.1.7 | EC2749250_RS18880 | -
PPIACPT: Pyrophosphate:acetate phosphotransferase | Acetate + Diphosphate -> Acetyl phosphate + phosphate | cytosol | - | EC2749250_RS22210 or WP_000855388.1 or EC2749250_RS21255 or WP_001668419.1 | -
PTAr: phosphotransacetylase | Acetyl-CoA + phosphate <-> Acetyl phosphate + CoA | cytosol | 2.3.1.8 | WP_001498457.1 or EC2749250_RS11575 | -
PYROX: pyruvate oxidase | H+ + O2 + phosphate + Pyruvate -> Acetyl phosphate + CO2 + Hydrogen peroxide | cytosol | 1.2.3.3 | WP_001667482.1 | -
FHL: Formate-hydrogen lyase | Formate + H+ -> CO2 + Hydrogen | cytosol | 1.2.1.2, 1.12.1.2 | - | -
LDH_D2: D-lactate dehydrogenase | D-lactate + Ubiquinone-8 -> Pyruvate + Ubiquinol-8 | cytosol | 1.1.2.4 | EC2749250_RS16670 or WP_001383375.1 or EC2749250_RS12325 | -
3SCITMCOAHL: L-Citramalyl-CoA hydro-lyase | (3S)-citramalyl-CoA(5-) <-> H2O + itaconyl-CoA(5-) | cytosol | - | EC2749250_RS04655 | -
AACGLYDH: aldehyde dehydrogenase (aminoacetaldehyde, nad[c]) | Aminoacetaldehyde + H2O + NAD+ <-> Glycine + 2 H+ + NADH | cytosol | 1.2.1.3 | WP_000183978.1 or WP_000153502.1 or WP_000115948.1 or WP_001075700.1 | -
ACTNR: (R)-Acetoin racemase | (R)-Acetoin <-> (S)-Acetoin | cytosol | - | WP_000816280.1 or EC2749250_RS06075 | -
AKGS: 2-Oxogluterate synthase | CO2 + NADH + Succinyl-CoA -> 2-Oxoglutarate + CoA + NAD+ | cytosol | 1.2.4.2, 1.8.1.4, 2.3.1.61 | EC2749250_RS11145 or EC2749250_RS11140 | -
ALCD19: alcohol dehydrogenase (glycerol) | D-Glyceraldehyde + H+ + NADH <-> Glycerol + NAD+ | cytosol | 1.1.1.1 | (EC2749250_RS02195 or EC2749250_RS17315 or EC2749250_RS22175 or WP_000737335.1 or WP_001355796.1 or EC2749250_RS16225 or WP_001443420.1 or EC2749250_RS05180) or WP_001058807.1 | -
ALCD22_L: Alcohol Dehydrogenase (L-Lactaldehyde) | (S)-lactaldehyde + NAD+ -> H+ + methylglyoxal + NADH | cytosol | 1.1.1.21, 1.1.1.6 | WP_001058807.1 | -
LCADi: Lactaldehyde Dehydrogenase | H2O + (S)-lactaldehyde + NAD+ -> 2 H+ + L-lactate + NADH | cytosol | 1.2.1.22 | EC2749250_RS05185 or EC2749250_RS16520 | -
LACL: S lactate acetaldehyde lyase formate forming | L-lactate -> Acetaldehyde + Formate | cytosol | - | EC2749250_RS01605 | -
L_LACD: L-Lactate dehydrogenase, irreversible | 2 Ferricytochrome c + L-lactate -> 2 Ferrocytochrome C + 2 H+ + Pyruvate | cytosol | - | EC2749250_RS05085 | -
L_LACD2: L-Lactate dehydrogenase (ubiquinone) | L-lactate + Ubiquinone-8 -> Pyruvate + Ubiquinol-8 | cytosol | 1.1.2.3 | EC2749250_RS05085 | -
L_LACD3: L-Lactate dehydrogenase (menaquinone) | L-lactate + Menaquinone 8 -> Menaquinol 8 + Pyruvate | cytosol | 1.1.2.3 | EC2749250_RS05085 | -
LCAR2: Lactaldehyde reductase (glycolaldehyde) | glycolaldehyde + H+ + NADH <-> 1,2-Ethanediol + NAD+ | cytosol | - | EC2749250_RS08995 or WP_000013588.1 | -
ME2: Malic Enzyme (NADP) | L-malate + NADP+ -> CO2 + NADPH + Pyruvate | cytosol | 1.1.1.40 | EC2749250_RS10800 or WP_001507733.1 | -
DHAPT: Dihydroxyacetone phosphotransferase | glycerone + Phosphoenolpyruvate -> Dihydroxyacetone phosphate + Pyruvate | cytosol | 2.7.1.121 | EC2749250_RS17520 or EC2749250_RS17520 or EC2749250_RS17520 or EC2749250_RS17515 or EC2749250_RS17520 or EC2749250_RS17510 | -
MGSA: Methylglyoxal Synthase | Dihydroxyacetone phosphate -> methylglyoxal + phosphate | cytosol | 4.2.3.3 | EC2749250_RS18910 or WP_000424181.1 | -
PPC: phosphoenolpyruvate carboxylase | CO2 + H2O + Phosphoenolpyruvate -> H+ + Oxaloacetate + phosphate | cytosol | 4.1.1.31 | EC2749250_RS03800 or WP_001388743.1 | -
PPIOAACL: Pyrophosphate:oxaloacetate carboxy-lyase (transphosphorylating) | Oxaloacetate + Diphosphate -> CO2 + Phosphoenolpyruvate + phosphate | cytosol | - | WP_000122080.1 or EC2749250_RS08375 | -

Genes: WP_001731390.1, EC2749250_RS04655, WP_000183978.1, WP_000153502.1, WP_000115948.1, WP_001075700.1, WP_000044314.1, EC2749250_RS17315, EC2749250_RS10840, EC2749250_RS22935, EC2749250_RS11480, WP_000754468.1, WP_000168480.1, EC2749250_RS07090, EC2749250_RS11580, WP_000095707.1, WP_000816280.1, EC2749250_RS06075, EC2749250_RS18880, EC2749250_RS11145, EC2749250_RS11140, EC2749250_RS02195, EC2749250_RS22175, WP_000737335.1, WP_001355796.1, EC2749250_RS16225, WP_001443420.1, EC2749250_RS05180, WP_001058807.1, EC2749250_RS17520, EC2749250_RS17515, EC2749250_RS17510, EC2749250_RS16670, EC2749250_RS12325, WP_001383375.1, EC2749250_RS22810, WP_001052707.1, WP_001013499.1, EC2749250_RS22055, EC2749250_RS01605, EC2749250_RS05185, EC2749250_RS16520, EC2749250_RS08995, WP_000013588.1, WP_001237796.1, EC2749250_RS15335, EC2749250_RS05085, EC2749250_RS10800, WP_001507733.1, EC2749250_RS18910, WP_000424181.1, EC2749250_RS07095, EC2749250_RS19600, EC2749250_RS03825, EC2749250_RS19595, EC2749250_RS19210, EC2749250_RS03820, EC2749250_RS16685, EC2749250_RS19365, EC2749250_RS03800, WP_001388743.1, EC2749250_RS22210, WP_000855388.1, EC2749250_RS21255, WP_001668419.1, WP_000122080.1, EC2749250_RS08375, WP_001498457.1, EC2749250_RS11575, WP_001667482.1